One subsystem of ModelinRefCondition_mercppyr_c (bgoli/cbmpy-dev), a genome-scale metabolic model of an organism or community that the file does not name: 5 reactions.
The model file names no subsystems; reactions are grouped by the subsystem or pathway that their identifiers have in BiGG, VMH, KEGG or MetaCyc, so a group may be only a fragment of its pathway.

1. 2-dehydro-3-deoxy-phosphogluconate aldolase, EC 4.1.3.16, 4.1.3.42
   4-Hydroxy-2-oxoglutarate ⇌ Pyruvate + Glyoxylate  (cytosol)

2. serine-glyoxilate aminotransferase, EC 2.6.1.45
   Glyoxylate + L-Serine ⇌ Glycine + Hydroxypyruvate  (cytosol)

3. glyoxylate dehydrogenase, EC 1.2.3.5
   O2 + H2O + Glyoxylate ⇌ H+ + Hydrogen peroxide + Oxalate  (cytosol)

4. Glycolate oxidase, EC 1.1.3.15
   O2 + Glycolate → Hydrogen peroxide + Glyoxylate  (cytosol)

5. Formate Dehydrogenase (ferrocytochrome c6) (periplasm)
   2 Ferricytochrome c6 [periplasm] + Formate [cytosol] → H+ [cytosol] + CO2 [cytosol] + 2 Ferrocytochrome c6 [periplasm]

Subsystem: Glyoxylate and dicarboxylate metabolism